Organism: Mus musculus
Category: Metabolic

## Description
A triglyceride (TG, triacylglycerol, TAG, or triacylglyceride) is an ester derived from glycerol and three fatty acids. Triglycerides are the main constituents of body fat in humans and other animals, as well as vegetable fat. They are also present in the blood to enable the bidirectional transference of adipose fat and blood glucose from the liver, and are a major component of human skin oils (Wikipedia). De novo biosynthesis of triglycerides is also known as the phosphatidic acid pathway, and it is mainly associated with the liver and adipose tissue. All membrane-localized enzymes are coloured dark green in the image. First, dihydroxyacetone phosphate (or glycerone phosphate) from glycolysis is used by the cytosolic enzyme glycerol-3-phosphate dehydrogenase [NAD(+)] to synthesize sn-glycerol 3-phosphate. Second, the mitochondrial outer membrane enzyme glycerol-3-phosphate acyltransferase esterifies an acyl-group to the sn-1 position of sn-glycerol 3-phosphate to form 1-acyl-sn-glycerol 3-phosphate (lysophosphatidic acid or LPA). The next three steps are localized to the endoplasmic reticulum membrane. The enzyme 1-acyl-sn-glycerol-3-phosphate acyltransferase converts LPA into phosphatidic acid (1,2-diacyl-sn-glycerol 3-phosphate) by esterifying an acyl-group to the sn-2 position of the glycerol backbone. Next, magnesium-dependent phosphatidate phosphatase catalyzes the conversion of phosphatidic acid into diacylglycerol. Last, the enzyme diacylglycerol O-acyltransferase synthesizes triacylglycerol from diacylglycerol and a fatty acyl-CoA.

## Steps
1. NADH + Dihydroxyacetone phosphate + Hydrogen Ion => NAD + Glycerol 3-phosphate; catalysed by Glycerol-3-phosphate dehydrogenase [NAD(+)], cytoplasmic (Gpd1)
2. Pentadecanoyl-CoA + Glycerol 3-phosphate => Coenzyme A + LPA(15:0/0:0); catalysed by Glycerol-3-phosphate acyltransferase 1, mitochondrial (Gpam)
3. Transport: LPA(15:0/0:0) [Mitochondrial Outer Membrane] => LPA(15:0/0:0) [Endoplasmic Reticulum Membrane]
4. Stearoyl-CoA + LPA(15:0/0:0) => Coenzyme A + PA(15:0/18:0); catalysed by 1-acyl-sn-glycerol-3-phosphate acyltransferase beta (Agpat2)
5. PA(15:0/18:0) + Water => DG(15:0/18:0/0:0) + Phosphate; catalysed by Phosphatidate phosphatase LPIN1 (Lpin1)
6. DG(15:0/18:0/0:0) + Docosadienoyl-CoA => Coenzyme A + TG(15:0/18:0/22:2(13Z,16Z)); catalysed by Diacylglycerol O-acyltransferase 1 (Dgat1)

## Linked pathways
Glycolysis via Dihydroxyacetone phosphate

## Proteins
Diacylglycerol O-acyltransferase 1 (Dgat1, Q9Z2A7); Glycerol-3-phosphate acyltransferase 1, mitochondrial (Gpam, Q61586); Phosphatidate phosphatase LPIN1 (Lpin1, Q91ZP3); 1-acyl-sn-glycerol-3-phosphate acyltransferase beta (Agpat2, Q8K3K7); Glycerol-3-phosphate dehydrogenase [NAD(+)], cytoplasmic (Gpd1, P13707)

## Metabolites
Coenzyme A; DG(15:0/18:0/0:0); Dihydroxyacetone phosphate; Docosadienoyl-CoA; Glycerol 3-phosphate; Hydrogen Ion; LPA(15:0/0:0); NAD; NADH; PA(15:0/18:0); Pentadecanoyl-CoA; Phosphate; Stearoyl-CoA; TG(15:0/18:0/22:2(13Z,16Z)); Water

Pathway: De Novo Triacylglycerol Biosynthesis TG(15:0/18:0/22:2(13Z,16Z)) (SMP0064839, PW065849)